One subsystem of 1033740.3 (emmamglass/ProbioticsAndWomensHealth), a genome-scale metabolic model of Kurthia senegalensis: 9 reactions and 25 genes.
The model file names no subsystems; reactions are grouped by the subsystem or pathway that their identifiers have in BiGG, VMH, KEGG or MetaCyc, so a group may be only a fragment of its pathway.
Identifiers like nmk:CHR53_13115 are KEGG genes, often of other species, which seem to stand in for this genome's matching genes.

- 1-Alcohol + NAD <=> RCHO + NADH + H+ in the cytosol. primary_alcohol:NAD+ oxidoreductase (EC 1.1.1.1, 1.1.1.71), encoded by nmk:CHR53_13115 or lros:LROSL1_0248.
- H2O + NAD + RCHO <=> Fatty acid + NADH + 2 H+ in the cytosol. Aldehyde:NAD+ oxidoreductase (EC 1.2.1.3, 1.2.1.5), encoded by ssil:SOLI23_10005 or kur:ASO14_2327.
- Butyryl-CoA + FAD <=> Crotonyl-CoA + FADH2 in the cytosol. Butanoyl-CoA:oxygen 2-oxidoreductase (EC 1.3.3.6, 1.3.8.1, 1.3.99.-), encoded by fnu:FN1424 or rpt:Rpal_1908 or fre:Franean1_4497 or eat:EAT1b_0815 or ctc:CTC_01387 or kur:ASO14_2560 or rpa:RPA1710 or btk:BT9727_2327 or bcoh:BC6307_01840 or gct:GC56T3_2544 or oih:OB2667.
- H2O + Crotonyl-CoA <=> (S)-3-Hydroxybutyryl-CoA in the cytosol. Probable Enoyl-Coa Hydratase/Isomerase (EC 4.2.1.-, 4.2.1.17, 4.2.1.55), encoded by dex:HWD60_13890 or kur:ASO14_1388 or lpak:GDS87_17650 or lyg:C1N55_16360 or lyb:C3943_05480.
- (S)-3-Hydroxybutyryl-CoA + NAD <=> Acetoacetyl-CoA + NADH + H+ in the cytosol. Long-Chain-3-Hydroxyacyl-Coa Dehydrogenase (EC 1.1.1.211, 1.1.1.35), encoded by kzo:NCTC404_01593 or cbw:RR42_s3042.
- 2 Acetyl-CoA <=> CoA + Acetoacetyl-CoA in the cytosol. Acetyl-Coa C-Acyltransferase, Putative / 3-Ketoacyl-Coa Thiolase, Putative (EC 2.3.1.9), encoded by kur:ASO14_2563 or reh:H16_A2148 or anx:ACH33_01475.
- (2E)-Dodecenoyl-CoA + FADH2 => Lauroyl-CoA + FAD in the cytosol. Lauroyl-CoA:(acceptor) 2,3-oxidoreductase (EC 1.3.3.6, 1.3.99.-, 1.3.99.13), encoded by rpt:Rpal_1908 or fre:Franean1_4497 or rpa:RPA1710 or btk:BT9727_2327 or bcoh:BC6307_01840 or gct:GC56T3_2544 or oih:OB2667.
- (2E)-Octenoyl-CoA + FADH2 => Octanoyl-CoA + FAD in the cytosol. Octanoyl-CoA:oxygen 2-oxidoreductase (EC 1.3.3.6, 1.3.99.-, 1.3.99.13), encoded by rpt:Rpal_1908 or fre:Franean1_4497 or rpa:RPA1710 or btk:BT9727_2327 or bcoh:BC6307_01840 or gct:GC56T3_2544 or oih:OB2667.
- (2E)-Decenoyl-CoA + FADH2 => Decanoyl-CoA + FAD in the cytosol. Decanoyl-CoA:(acceptor) 2,3-oxidoreductase (EC 1.3.3.6, 1.3.99.-, 1.3.99.13), encoded by rpt:Rpal_1908 or fre:Franean1_4497 or rpa:RPA1710 or btk:BT9727_2327 or bcoh:BC6307_01840 or gct:GC56T3_2544 or oih:OB2667.

Genes: nmk:CHR53_13115, lros:LROSL1_0248, kzo:NCTC404_01593, cbw:RR42_s3042, fnu:FN1424, rpt:Rpal_1908, fre:Franean1_4497, eat:EAT1b_0815, ctc:CTC_01387, kur:ASO14_2560, rpa:RPA1710, btk:BT9727_2327, bcoh:BC6307_01840, gct:GC56T3_2544, oih:OB2667, ssil:SOLI23_10005, kur:ASO14_2327, kur:ASO14_2563, reh:H16_A2148, anx:ACH33_01475, dex:HWD60_13890, kur:ASO14_1388, lpak:GDS87_17650, lyg:C1N55_16360, lyb:C3943_05480

Subsystem: Fatty Acid Degradation